Intracellular demand in Achromobacter xylosoxidans
Subsystem of Achromobacter xylosoxidans GCA_001299155.1 (cristalzucsd/Achromobacter_xylosoxidans), a genome-scale metabolic model of Achromobacter xylosoxidans. It holds 6 reactions.
The model file names no subsystems; reactions are grouped by the subsystem or pathway that their identifiers have in BiGG, VMH, KEGG or MetaCyc, so a group may be only a fragment of its pathway.

Boundary reactions, cytoplasm, leaves the system: S-Adenosyl-4-methylthio-2-oxobutanoate; 5'-deoxyribose; Oxamate; Aminoacetaldehyde; P-Cresol; (2R,4S)-2-methyl-2,3,3,4-tetrahydroxytetrahydrofuran.